Nicotinate and nicotinamide metabolism in Bacteroides caccae CL03T12C61
Subsystem of 997873.77 (emmamglass/PATHGENN), a genome-scale metabolic model of Bacteroides caccae CL03T12C61. It holds 17 reactions and 20 genes.
The model file names no subsystems; reactions are grouped by the subsystem or pathway that their identifiers have in BiGG, VMH, KEGG or MetaCyc, so a group may be only a fragment of its pathway.
Identifiers like pmuc:ING2E5A_2393 are KEGG genes, often of other species, which seem to stand in for this genome's matching genes.

1. NAD diphosphatase, EC 3.6.1.22, 3.6.1.9
   H2O + NAD -> AMP + 2 H+ + Nicotinamide ribonucleotide  (cytosol)
   Genes: pmuc:ING2E5A_2393 or vow:A9237_09135 or bcac:CGC64_15970

2. Nicotinamide-D-ribonucleotide amidohydrolase, EC 3.5.1.42
   Nicotinamide ribonucleotide + H2O <-> Nicotinate ribonucleotide + NH3  (cytosol)
   Genes: bcac:CGC64_13865

3. Deamino-NAD+ nucleotidohydrolase, EC 3.6.1.22, 3.6.1.9
   H2O + Deamido-NAD <-> AMP + 2 H+ + Nicotinate ribonucleotide  (cytosol)
   Genes: pmuc:ING2E5A_2393 or vow:A9237_09135 or bcac:CGC64_15970

4. Nicotinate D-ribonucleotide phosphohydrolase, EC 3.1.3.5
   H2O + Nicotinate ribonucleotide -> Nicotinate D-ribonucleoside + Phosphate  (cytosol)
   Genes: bcac:CGC64_06820 or bcac:CGC64_00445 or dun:FDZ78_08885 or hip:CGSHiEE_04680 or bcac:CGC64_01120

5. Nicotinate D-ribonucleoside:orthophosphate ribosyltransferase, EC 2.4.2.1
   Nicotinate D-ribonucleoside + Phosphate <-> H+ + Niacin + Ribose 1-phosphate  (cytosol)
   Genes: bcac:CGC64_17335

6. Nicotinate Phosphoribosyltransferase, EC 2.4.2.11
   PPi + Nicotinate ribonucleotide <-> Niacin + PRPP  (cytosol)
   Genes: bcac:CGC64_17610

7. Nicotinate-Nucleotide:Pyrophosphate Phosphoribosyltransferase (Carboxylating), EC 2.4.2.19
   H+ + PRPP + Quinolinate -> CO2 + PPi + Nicotinate ribonucleotide  (cytosol)

8. Atp:Nicotinamide-Nucleotide Adenylyltransferase, Nucleus, EC 2.7.7.1, 2.7.7.18
   ATP + Nicotinate ribonucleotide -> PPi + Deamido-NAD  (cytosol)
   Genes: mul:MUL_3692 or bcac:CGC64_17940

9. Nad(+) Synthase (Glutamine-Hydrolysing), EC 6.3.5.1
   Deamido-NAD + H2O + ATP + L-Glutamine -> NAD + PPi + AMP + L-Glutamate + 2 H+  (cytosol)
   Genes: bcac:CGC64_09940

10. N-Ribosylnicotinamide:orthophosphate ribosyltransferase, EC 2.4.2.1
   Phosphate + N-Ribosylnicotinamide <-> H+ + Nicotinamide + Ribose 1-phosphate  (cytosol)
   Genes: bcac:CGC64_17335

11. Nicotinamide ribonucleotide phosphohydrolase, EC 3.1.3.5
   H2O + Nicotinamide ribonucleotide <-> Phosphate + N-Ribosylnicotinamide  (cytosol)
   Genes: bcac:CGC64_06820 or bcac:CGC64_00445 or dun:FDZ78_08885 or hip:CGSHiEE_04680 or bcac:CGC64_01120

12. N-ribosylnicotinamide ribohydrolase, EC 3.2.2.-, 3.2.2.1
   N-Ribosylnicotinamide + H2O -> Nicotinamide + beta-D-Ribofuranose + H+  (cytosol)
   Genes: bcac:CGC64_02435

13. Atp:Nicotinamide-Nucleotide Adenylyltransferase, Nucleus, EC 2.7.7.1, 2.7.7.18
   ATP + Nicotinamide ribonucleotide <-> NAD + PPi  (cytosol)
   Genes: mul:MUL_3692 or bcac:CGC64_17940

14. Rxnbwi-19.X, EC 2.7.1.23
   ATP + NAD <-> NADP + ADP + H+  (cytosol)
   Genes: bcac:CGC64_06290 or ase:ACPL_6857

15. 6-hydroxy-3-succinoylpyridine hydrolase, EC 3.7.1.-
   4-(6-Hydroxypyridin-3-yl)-4-oxobutanoate + H2O <-> 4-Oxobutanoate + 2,5-Dihydroxypyridine  (cytosol)
   Genes: ppuh:B479_02405

16. L-Aspartate Oxidase, EC 1.4.3.16
   O2 + L-Aspartate -> H2O2 + Iminoaspartate  (cytosol)
   Genes: bcac:CGC64_03605

17. Quinolinate Synthase, EC 2.5.1.72
   Iminoaspartate + Glycerone-phosphate -> Quinolinate + 2 H2O + Phosphate + H+  (cytosol)
   Genes: bcac:CGC64_03400

Genes: bcac:CGC64_09940, bcac:CGC64_13865, pmuc:ING2E5A_2393, vow:A9237_09135, bcac:CGC64_15970, bcac:CGC64_06290, ase:ACPL_6857, bcac:CGC64_03400, bcac:CGC64_02435, bcac:CGC64_06820, bcac:CGC64_00445, dun:FDZ78_08885, hip:CGSHiEE_04680, bcac:CGC64_01120, ppuh:B479_02405, mul:MUL_3692, bcac:CGC64_17940, bcac:CGC64_17610, bcac:CGC64_17335, bcac:CGC64_03605